One subsystem of EMBL GEMs Mycoplasma columborale ATCC 29258, a genome-scale metabolic model of Mycoplasma columborale ATCC 29258: 50 reactions and 15 genes.
The model file names no subsystems; reactions are grouped by the subsystem or pathway that their identifiers have in BiGG, VMH, KEGG or MetaCyc, so a group may be only a fragment of its pathway.

reaction | equation | compartment | EC | gene rule | PMID
Adenylate kinase | AMP + ATP <=> 2 ADP | cytosol | 2.7.4.3 | WP_036433744.1 | -
Adentylate kinase (GTP) | AMP + GTP <=> ADP + GDP | cytosol | 2.7.4.4 | WP_036433744.1 | -
Adentylate kinase (ITP) | AMP + ITP <=> ADP + IDP | cytosol | - | WP_036433744.1 | -
Adenosine kinase | Adenosine + ATP => ADP + AMP + H+ | cytosol | 2.7.1.74 | WP_036433744.1 | -
CMP nucleosidase | CMP + H2O => Cytosine + Alpha-D-Ribose 5-phosphate | cytosol | 3.2.2.10 | - | -
Cytidine deaminase | Cytidine + H+ + H2O => Ammonium + Uridine | cytosol | 3.5.4.5 | WP_036434329.1 | -
Pyrimidine-nucleoside phosphorylase (uracil) | Phosphate + Uridine <=> Alpha-D-Ribose 1-phosphate + Uracil | cytosol | 2.4.2.3 | WP_036434263.1 | -
Purine-nucleoside phosphorylase (Adenosine) | Adenosine + Phosphate <=> Adenine + Alpha-D-Ribose 1-phosphate | cytosol | 2.4.2.1 | WP_036434267.1 | -
Adenine phosphoribosyltransferase | Adenine + 5-Phospho-alpha-D-ribose 1-diphosphate => AMP + Diphosphate | cytosol | 2.4.2.8 | WP_036434916.1 | -
Purine-nucleoside phosphorylase (Deoxyadenosine) | Deoxyadenosine + Phosphate <=> 2-Deoxy-D-ribose 1-phosphate + Adenine | cytosol | 2.4.2.1 | WP_036434267.1 | -
Deoxyuridine phosphorylase | Deoxyuridine + Phosphate <=> 2-Deoxy-D-ribose 1-phosphate + Uracil | cytosol | 2.4.2.4 | WP_036434263.1 or WP_036434267.1 | -
Purine-nucleoside phosphorylase (Deoxyguanosine) | Deoxyguanosine + Phosphate <=> 2-Deoxy-D-ribose 1-phosphate + Guanine | cytosol | 2.4.2.4 | WP_036434267.1 | -
Purine-nucleoside phosphorylase (Deoxyinosine) | Deoxyinosine + Phosphate <=> 2-Deoxy-D-ribose 1-phosphate + Hypoxanthine | cytosol | 2.4.2.4 | WP_036434267.1 | -
Thymidine phosphorylase | Phosphate + Thymidine <=> 2-Deoxy-D-ribose 1-phosphate + Thymine | cytosol | 2.4.2.4 | WP_036434263.1 | -
Hypoxanthine phosphoribosyltransferase (Hypoxanthine) | Hypoxanthine + 5-Phospho-alpha-D-ribose 1-diphosphate => IMP + Diphosphate | cytosol | 2.4.2.8 | WP_036433915.1 | -
5'-nucleotidase (IMP) | H2O + IMP => Inosine + Phosphate | cytosol | 3.1.3.5 | - | -
Purine-nucleoside phosphorylase (Inosine) | Inosine + Phosphate <=> Hypoxanthine + Alpha-D-Ribose 1-phosphate | cytosol | 2.4.2.15 | WP_036434267.1 | -
Purine-nucleoside phosphorylase (Guanosine) | Guanosine + Phosphate <=> Guanine + Alpha-D-Ribose 1-phosphate | cytosol | 2.4.2.15 | WP_036434267.1 | -
Guanine phosphoribosyltransferase | Guanine + 5-Phospho-alpha-D-ribose 1-diphosphate => GMP + Diphosphate | cytosol | 2.4.2.8 | WP_036433915.1 or WP_036434916.1 | -
Guanylate kinase (GMP:ATP) | ATP + GMP <=> ADP + GDP | cytosol | 2.7.4.8 | WP_036433818.1 | -
Purine-nucleoside phosphorylase (Xanthosine) | Phosphate + Xanthosine <=> Alpha-D-Ribose 1-phosphate + Xanthine | cytosol | 2.4.2.1 | WP_036434267.1 | -
Uracil phosphoribosyltransferase | 5-Phospho-alpha-D-ribose 1-diphosphate + Uracil => Diphosphate + UMP | cytosol | 2.4.2.9 | WP_036434610.1 | -
UMP kinase | ATP + UMP <=> ADP + UDP | cytosol | 2.7.4.4 | WP_036434908.1 or WP_084272213.1 | -
Cytidylate kinase (CMP) | ATP + CMP <=> ADP + CDP | cytosol | 2.7.4.25 | WP_084272213.1 | -
Ribonucleoside-diphosphate reductase (CDP) | CDP + Reduced thioredoxin => DCDP + H2O + Oxidized thioredoxin | cytosol | 1.17.4.1 | WP_036434392.1 | -
Cytidylate kinase (dCMP) | ATP + DCMP <=> ADP + DCDP | cytosol | 2.7.4.25 | WP_084272213.1 | -
Deoxyadenylate kinase | ATP + DAMP <=> ADP + DADP | cytosol | 2.7.4.3 | WP_036433744.1 | -
Deoxyguanylate kinase (dGMP:ATP) | ATP + DGMP <=> ADP + DGDP | cytosol | 2.7.4.8 | WP_036433818.1 | -
Guanosine kinase | ATP + Guanosine => ADP + GMP + H+ | cytosol | 2.7.1.73 | - | -
Nucleoside-diphosphate kinase (ATP:UDP) | ATP + UDP <=> ADP + UTP | cytosol | 2.7.4.6 | - | -
Ribonucleoside triphosphate reductase  UTP | Reduced thioredoxin + UTP => DUTP + H2O + Oxidized thioredoxin | cytosol | 1.17.4.2 | WP_036434392.1 | -
Nucleoside-diphosphate kinase (ATP:dUDP) | ATP + DUDP <=> ADP + DUTP | cytosol | 2.7.4.6 | - | -
Nicotinate-nucleotide adenylyltransferase | ATP + H+ + Nicotinate D-ribonucleotide <=> Deamino-NAD+ + Diphosphate | cytosol | 2.7.7.18 | WP_036434528.1 | -
5'-nucleotidase (dCMP) | DCMP + H2O => Deoxycytidine + Phosphate | cytosol | 3.1.3.89 | - | -
Deoxycytidine deaminase | Deoxycytidine + H+ + H2O => Deoxyuridine + Ammonium | cytosol | 3.5.4.5 | WP_036434329.1 | -
Deoxyuridine kinase (ATP:Deoxyuridine) | ATP + Deoxyuridine => ADP + DUMP + H+ | cytosol | 2.7.1.21 | WP_036434447.1 | -
Uridylate kinase (dUMP) | ATP + DUMP <=> ADP + DUDP | cytosol | 2.7.4.9 | WP_036433777.1 or WP_036434908.1 or WP_084272213.1 | -
5'-nucleotidase (dGMP) | DGMP + H2O => Deoxyguanosine + Phosphate | cytosol | 3.1.3.89 | - | -
Nucleoside-triphosphatase (ITP) | H2O + ITP => H+ + IDP + Phosphate | cytosol | 3.6.1.5 | WP_036433813.1 | -
Nucleoside-triphosphatase (GTP) | GTP + H2O => GDP + H+ + Phosphate | cytosol | 3.6.5.6 | WP_036433813.1 | -
Nucleoside-triphosphatase (CTP) | CTP + H2O => CDP + H+ + Phosphate | cytosol | 3.6.1.5 | WP_036433813.1 | -
Ribonucleoside-diphosphate reductase (ADP) | ADP + Reduced thioredoxin => DADP + H2O + Oxidized thioredoxin | cytosol | 1.17.4.1 | WP_036434392.1 | -
Ribonucleoside-diphosphate reductase (GDP) | GDP + Reduced thioredoxin => DGDP + H2O + Oxidized thioredoxin | cytosol | 1.17.4.1 | WP_036434392.1 | -
Ribonucleoside-diphosphate reductase (UDP) | Reduced thioredoxin + UDP => DUDP + H2O + Oxidized thioredoxin | cytosol | 1.17.4.1 | WP_036434392.1 | -
Ribonucleoside triphosphate reductase  ATP | ATP + Reduced thioredoxin => DATP + H2O + Oxidized thioredoxin | cytosol | 1.17.4.2 | WP_036434392.1 | -
Ribonucleoside triphosphate reductase  GTP | GTP + Reduced thioredoxin => DGTP + H2O + Oxidized thioredoxin | cytosol | 1.17.4.2 | WP_036434392.1 | -
Ribonucleoside triphosphate reductase  CTP | CTP + Reduced thioredoxin => DCTP + H2O + Oxidized thioredoxin | cytosol | 1.17.4.2 | WP_036434392.1 | -
Thymidine kinase (ATP:thymidine) | ATP + Thymidine => ADP + DTMP + H+ | cytosol | 2.7.1.21 | WP_036434447.1 | -
DTMP kinase | ATP + DTMP <=> ADP + DTDP | cytosol | 2.7.4.9 | WP_036433777.1 | -
Nucleoside-diphosphate kinase (ATP:dTDP) | ATP + DTDP <=> ADP + DTTP | cytosol | 2.7.4.6 | - | -

Genes: WP_036433744.1, WP_036434916.1, WP_036434329.1, WP_084272213.1, WP_036433818.1, WP_036433777.1, WP_036434447.1, WP_036434263.1, WP_036434267.1, WP_036433915.1, WP_036434528.1, WP_036433813.1, WP_036434392.1, WP_036434908.1, WP_036434610.1

Subsystem: Nucleotide Salvage Pathway